# Cardiolipin Biosynthesis CL(18:4(6Z,9Z,12Z,15Z)/20:5(5Z,8Z,11Z,14Z,17Z)/20:5(5Z,8Z,11Z,14Z,17Z)/22:6(4Z,7Z,10Z,13Z,16Z,19Z)) (SMP0298479)

Organism: Mus musculus
Category: Metabolite Pathway / Metabolic

## Summary
Cardiolipin (CL) is an important component of the inner mitochondrial membrane where it constitutes about 20% of the total lipid composition. It is essential for the optimal function of numerous enzymes that are involved in mitochondrial energy metabolism (Wikipedia). Cardiolipin biosynthesis occurs mainly in the mitochondria, but there also exists an alternative synthesis route for CDP-diacylglycerol that takes place in the endoplasmic reticulum. This second route may supplement this pathway. All membrane-localized enzymes are coloured dark green in the image. First, dihydroxyacetone phosphate (or glycerone phosphate) from glycolysis is used by the cytosolic enzyme glycerol-3-phosphate dehydrogenase [NAD(+)] to synthesize sn-glycerol 3-phosphate. Second, the mitochondrial outer membrane enzyme glycerol-3-phosphate acyltransferase esterifies an acyl-group to the sn-1 position of sn-glycerol 3-phosphate to form 1-acyl-sn-glycerol 3-phosphate (lysophosphatidic acid or LPA). Third, the enzyme 1-acyl-sn-glycerol-3-phosphate acyltransferase converts LPA into phosphatidic acid (PA or 1,2-diacyl-sn-glycerol 3-phosphate) by esterifying an acyl-group to the sn-2 position of the glycerol backbone. PA is then transferred to the inner mitochondrial membrane to continue cardiolipin synthesis. Fourth, magnesium-dependent phosphatidate cytidylyltransferase catalyzes the conversion of PA into CDP-diacylglycerol. Fifth, CDP-diacylglycerol--glycerol-3-phosphate 3-phosphatidyltransferase synthesizes phosphatidylglycerophosphate (PGP). Sixth, phosphatidylglycerophosphatase and protein-tyrosine phosphatase dephosphorylates PGP to form phosphatidylglycerol (PG). Last, cardiolipin synthase catalyzes the synthesis of cardiolipin by transferring a phosphatidyl group from a second CDP-diacylglycerol to PG. It requires a divalent metal cation cofactor.

## References
PMID 3027100, PMID 3755721, PMID 3015943, PMID 1721057, PMID 16682971, PMID 16141072